One subsystem of results_no_weight_file (opencobra/cobratoolbox), a genome-scale metabolic model of Escherichia coli str. K-12 substr. MG1655: 3 reactions.
The model file names no subsystems; reactions are grouped by the subsystem or pathway that their identifiers have in BiGG, VMH, KEGG or MetaCyc, so a group may be only a fragment of its pathway.

reaction | equation | compartment | EC | gene rule | PMID
UDPglucose:salicyl-alcohol beta-D-glucosyltransferase | udpg + Saligenin <-> UDP C9H11N2O12P2 + Salicin | cytosol | - | - | -
UDPglucose:salicyl-alcohol beta-D-glucosyltransferase | udpg + Saligenin <-> UDP C9H11N2O12P2 + Salicin | extracellular space | - | - | -
UDPglucose:salicyl-alcohol beta-D-glucosyltransferase | udpg + Saligenin <-> UDP C9H11N2O12P2 + Salicin | periplasm | - | - | -

Subsystem: salicin biosynthesis